# Valine, leucine and isoleucine biosynthesis - Mycobacterium tuberculosis variant bovis BCG Mexico
KEGG pathway mbm00290
Organism: Mycobacterium tuberculosis variant bovis BCG Mexico (Prokaryotes > Bacteria > Actinomycetota > Mycobacterium)
The steps and any description are KEGG's general ones. This genome's genes are matched to them by orthology.
Class: Metabolism > Amino acid metabolism

Valine/isoleucine biosynthesis, pyruvate => valine / 2-oxobutanoate => isoleucine (module M00019, complete in this genome):
1) Pyruvate => (S)-2-Acetolactate. (S)-2-Acetolactate + CO2 <=> 2 Pyruvate (R00226, EC 2.2.1.6). Catalysed by acetolactate synthase I/II/III large subunit: ilvB1 (BCGMEX_3021c), ilvB2 (BCGMEX_3533c), ilvX (BCGMEX_3571c); acetolactate synthase I/III small subunit: ilvN (BCGMEX_3020c).
2) (S)-2-Acetolactate <=> 3-Hydroxy-3-methyl-2-oxobutanoic acid (R05071, EC 1.1.1.86). Catalysed by ketol-acid reductoisomerase: ilvC (BCGMEX_3019c).
3) 3-Hydroxy-3-methyl-2-oxobutanoic acid <=> (R)-2,3-Dihydroxy-3-methylbutanoate. (R)-2,3-Dihydroxy-3-methylbutanoate + NADP+ <=> 3-Hydroxy-3-methyl-2-oxobutanoic acid + NADPH + H+ (R04440, EC 1.1.1.86). Catalysed by ketol-acid reductoisomerase: ilvC.
Alternative to steps 2-3: (S)-2-Acetolactate => (R)-2,3-Dihydroxy-3-methylbutanoate. (R)-2,3-Dihydroxy-3-methylbutanoate + NADP+ <=> (S)-2-Acetolactate + NADPH + H+ (R04439, EC 1.1.1.86). Catalysed by ketol-acid reductoisomerase: ilvC.
4) (R)-2,3-Dihydroxy-3-methylbutanoate => 3-Methyl-2-oxobutanoic acid. (R)-2,3-Dihydroxy-3-methylbutanoate <=> 3-Methyl-2-oxobutanoic acid + H2O (R04441, EC 4.2.1.9). Catalysed by dihydroxy-acid dehydratase: ilvD (BCGMEX_0195c).
5) 3-Methyl-2-oxobutanoic acid => L-Valine. L-Valine + 2-Oxoglutarate <=> 3-Methyl-2-oxobutanoic acid + L-Glutamate (R01214, EC 2.6.1.42). Catalysed by branched-chain amino acid aminotransferase: ilvE (BCGMEX_2213c).
6) New starting compound: 2-Oxobutanoate => (S)-2-Aceto-2-hydroxybutanoate. Pyruvate + 2-Oxobutanoate <=> (S)-2-Aceto-2-hydroxybutanoate + CO2 (R08648, EC 2.2.1.6). Catalysed by acetolactate synthase I/II/III large subunit: ilvB1, ilvB2, ilvX; acetolactate synthase I/III small subunit: ilvN.
7) (S)-2-Aceto-2-hydroxybutanoate <=> (R)-3-Hydroxy-3-methyl-2-oxopentanoate (R05069, EC 1.1.1.86). Catalysed by ketol-acid reductoisomerase: ilvC.
8) (R)-3-Hydroxy-3-methyl-2-oxopentanoate <=> (R)-2,3-Dihydroxy-3-methylpentanoate. (R)-2,3-Dihydroxy-3-methylpentanoate + NADP+ <=> (R)-3-Hydroxy-3-methyl-2-oxopentanoate + NADPH + H+ (R05068, EC 1.1.1.86). Catalysed by ketol-acid reductoisomerase: ilvC.
9) (R)-2,3-Dihydroxy-3-methylpentanoate => (S)-3-Methyl-2-oxopentanoic acid. (R)-2,3-Dihydroxy-3-methylpentanoate <=> (S)-3-Methyl-2-oxopentanoic acid + H2O (R05070, EC 4.2.1.9). Catalysed by dihydroxy-acid dehydratase: ilvD.
10) (S)-3-Methyl-2-oxopentanoic acid => L-Isoleucine. L-Isoleucine + 2-Oxoglutarate <=> (S)-3-Methyl-2-oxopentanoic acid + L-Glutamate (R02199, EC 2.6.1.42). Catalysed by branched-chain amino acid aminotransferase: ilvE.

Leucine biosynthesis, 2-oxoisovalerate => 2-oxoisocaproate (module M00432, complete in this genome):
1) 3-Methyl-2-oxobutanoic acid + Acetyl-CoA => alpha-Isopropylmalate. alpha-Isopropylmalate + CoA <=> Acetyl-CoA + 3-Methyl-2-oxobutanoic acid + H2O (R01213, EC 2.3.3.13). Catalysed by 2-isopropylmalate synthase: leuA (BCGMEX_3771).
2) alpha-Isopropylmalate <=> (2R,3S)-3-Isopropylmalate. alpha-Isopropylmalate <=> 2-Isopropylmaleate + H2O (R03968, EC 4.2.1.33). Catalysed by 3-isopropylmalate/(R)-2-methylmalate dehydratase large subunit: leuC (BCGMEX_3005c); 3-isopropylmalate/(R)-2-methylmalate dehydratase small subunit: leuD (BCGMEX_3004c). Then: (2R,3S)-3-Isopropylmalate <=> 2-Isopropylmaleate + H2O (R04001, EC 4.2.1.33). Catalysed by 3-isopropylmalate/(R)-2-methylmalate dehydratase large subunit: leuC; 3-isopropylmalate/(R)-2-methylmalate dehydratase small subunit: leuD.
3) (2R,3S)-3-Isopropylmalate => 4-Methyl-2-oxopentanoate. (2R,3S)-3-Isopropylmalate + NAD+ <=> (2S)-2-Isopropyl-3-oxosuccinate + NADH + H+ (R04426, EC 1.1.1.85). Catalysed by 3-isopropylmalate dehydrogenase: leuB (BCGMEX_3012c). Then: 4-Methyl-2-oxopentanoate + CO2 <=> (2S)-2-Isopropyl-3-oxosuccinate (R01652). Non-enzymatic.

Isoleucine biosynthesis, pyruvate => 2-oxobutanoate (module M00535, partly present):
1) Pyruvate => (R)-2-Methylmalate. Reaction R07399. No gene is listed for this step.
2) (R)-2-Methylmalate => 2-Methylmaleate. (R)-2-Methylmalate <=> 2-Methylmaleate + H2O (R03896, EC 4.2.1.35). Catalysed by 3-isopropylmalate/(R)-2-methylmalate dehydratase large subunit: leuC; 3-isopropylmalate/(R)-2-methylmalate dehydratase small subunit: leuD.
3) 2-Methylmaleate => D-erythro-3-Methylmalate. 2-Methylmaleate + H2O <=> D-erythro-3-Methylmalate (R03898, EC 4.2.1.35). Catalysed by 3-isopropylmalate/(R)-2-methylmalate dehydratase large subunit: leuC; 3-isopropylmalate/(R)-2-methylmalate dehydratase small subunit: leuD.
4) D-erythro-3-Methylmalate => 2-Oxobutanoate. 2-Oxobutanoate + CO2 + NADH + H+ <=> D-erythro-3-Methylmalate + NAD+ (R00994, EC 1.1.1.85). Catalysed by 3-isopropylmalate dehydrogenase: leuB.

Further reactions:
L-Threonine => 2-Oxobutanoate. L-Threonine <=> 2-Oxobutanoate + Ammonia (R00996, EC 4.3.1.19). Catalysed by threonine dehydratase: ilvA (BCGMEX_1583).
3-Methyl-2-oxobutanoic acid <=> L-Valine. L-Valine + Pyruvate <=> 3-Methyl-2-oxobutanoic acid + L-Alanine (R01215, EC 2.6.1.66). Catalysed by alanine-synthesizing transaminase: aspC (BCGMEX_0346c).
L-Leucine <=> 4-Methyl-2-oxopentanoate. L-Leucine + 2-Oxoglutarate <=> 4-Methyl-2-oxopentanoate + L-Glutamate (R01090, EC 2.6.1.42). Catalysed by branched-chain amino acid aminotransferase: ilvE.

Modules complete in this genome:
Valine/isoleucine biosynthesis, pyruvate => valine / 2-oxobutanoate => isoleucine (M00019)
Isoleucine biosynthesis, threonine => 2-oxobutanoate => isoleucine (M00570)
Leucine biosynthesis, 2-oxoisovalerate => 2-oxoisocaproate (M00432)
